Glyoxylate and dicarboxylate metabolism in Saccharomyces cerevisiae S288C
Subsystem of The Consensus Genome-Scale Metabolic Model of Yeast (hongzhonglu/digital_cell_course), a genome-scale metabolic model of Saccharomyces cerevisiae S288C. It holds 6 reactions and 2 genes.

1. catalase (r_0255), EC 1.11.1.6
   2 hydrogen peroxide -> 2 H2O + oxygen  (cytoplasm)
   Genes: CTT1
   Evidence: PMID 3536508
   KEGG R00009; MetaNetX MNXR96455
   Note: KEGG ID curated (PR #220)

2. catalase (r_0256), EC 1.11.1.6
   2 hydrogen peroxide -> 2 H2O + oxygen  (peroxisome)
   Genes: CTA1
   Evidence: PMID 9931255
   KEGG R00009; MetaNetX MNXR96455

3. 2-phosphoglycolate phosphohydrolase (r_4350), EC 3.1.3.18
   H2O + 2-phosphoglycolate -> phosphate + glycolate  (cytoplasm)
   KEGG R01334; MetaNetX MNXR102543
   Note: added after the Biolog update (PR #149); rhea:14369;2-phosphoglycolate_P Source

4. 3-oxalomalate glyoxylate-lyase (oxaloacetate-forming) (r_4410), EC 4.1.3.13
   3-oxalomalate(3-) <-> glyoxylate + oxaloacetate  (cytoplasm)
   KEGG R00477; MetaNetX MNXR106549
   Note: added after the Biolog update (PR #149); rhea:22032;3-oxalomalate(3-)_C Source

5. seed:rxn00681 (r_4571)
   coenzyme A + H+ + 2-hydroxyglutarate <-> glyoxylate + H2O + propionyl-CoA  (cytoplasm)
   MetaNetX MNXR134240
   Note: metabolites observed in metabolomics data (PR #156) | model.S(400,3932) curated (PR #222) | model.S(601,3932) curated (PR #222) | model.S(610,3932) curated (PR #222)

6. malate/beta-methylmalate synthase (r_4582), EC 2.3.3.-
   glyoxylate + H2O + propionyl-CoA -> coenzyme A + H+ + (2R,3S)-3-methylmalate  (cytoplasm)
   MetaNetX MNXR121603
   Note: metabolites observed in metabolomics data (PR #156)